561180.13 (emmamglass/ProbioticsAndWomensHealth): Ubiquinone and other terpenoid-quinone biosynthesis
Organism: Bifidobacterium gallicum DSM 20093 = LMG 11596
3 reactions and 6 genes.
The model file names no subsystems; reactions are grouped by the subsystem or pathway that their identifiers have in BiGG, VMH, KEGG or MetaCyc, so a group may be only a fragment of its pathway.
Gene identifiers with a prefix, such as phy:AJ81_06825, appear to be sequence matches in KEGG and can belong to other species.

reaction | equation | compartment | EC | gene rule | PMID
rxn37937_c: Tyrosine Transaminase | L-Tyrosine + 2-Oxoglutarate <=> L-Glutamate + p-hydroxyphenylpyruvate | cytosol | 2.6.1.1, 2.6.1.5, 2.6.1.57 | phy:AJ81_06825 or bpsp:AH67_06610 or bni:BANAN_01325 or bpsc:BBPC_0257 | -
rxn04673_c: rxn04673 | 1-4-Dihydroxy-2-naphthoate + Phytyl diphosphate => Demethylphylloquinone + CO2 + PPi + 2 H+ | cytosol | 2.5.1.- | bni:BANAN_02320 | -
rxn11156_c: Nadh:Menaquinone Oxidoreductase | mql7 + NADH + H+ <=> Menaquinol + NAD | cytosol | 1.6.5.2 | erwi:GN242_10155 | -

Genes: phy:AJ81_06825, bpsp:AH67_06610, bni:BANAN_01325, bpsc:BBPC_0257, bni:BANAN_02320, erwi:GN242_10155